Fatty acid biosynthesis in Staphylococcus pseudintermedius (strain ED99)
Subsystem of Path2Models BMID000000142401, a genome-scale metabolic model of Staphylococcus pseudintermedius (strain ED99). It holds 43 reactions and 14 genes.
The model assigns no subsystems; reactions are grouped by the KEGG pathway of their KEGG reaction, so a group may be only a fragment of its pathway. Arrows are two-way because the pipeline did not curate directions.

1. R07765, EC 1.3.1.93
   H(+) + NADH(2-) + (2E)-Octadecenoyl-[acp] <=> Octadecanoyl-[acyl-carrier protein] + NAD(+)  (intracellular)
   Genes: SPSE_1832
   KEGG R07765

2. Hexadecanoyl-[acyl-carrier protein]:malonyl-CoA C-acyltransferase(decarboxylating, oxoacyl- and enoyl-reducing), EC 1.3.1.9, 2.3.1.86
   H(+) + NADH(2-) + trans-Hexadec-2-enoyl-[acp] <=> NAD(+) + palmitoyl-[acyl-carrier protein]  (intracellular)
   Genes: SPSE_1832
   KEGG R04969

3. R07762, EC 2.3.1.179, 2.3.1.199, 2.3.1.41
   CO(2) + 3-Oxostearoyl-[acp] + holo-[acyl-carrier protein] <=> carboxyacetyl-[acyl-carrier protein] + palmitoyl-[acyl-carrier protein]  (intracellular)
   Genes: SPSE_1856
   KEGG R07762

4. Hexadecanoyl-[acyl-carrier protein:malonyl-CoA C-acyltransferase(decarboxylating, oxoacyl- and enoyl-reducing and thioester-hydrolysing), EC 1.3.1.10, 2.3.1.85
   H(+) + trans-Hexadec-2-enoyl-[acp] + NADPH <=> NADP(+) + palmitoyl-[acyl-carrier protein]  (intracellular)
   Genes: SPSE_1832
   KEGG R04970

5. R07763, EC 1.1.1.100
   H(+) + 3-Oxostearoyl-[acp] + NADPH <=> 3-Hydroxyoctadecanoyl-[acp] + NADP(+)  (intracellular)
   Genes: SPSE_1498 or SPSE_1569
   KEGG R07763

6. R07764, EC 4.2.1.134
   H2O + (2E)-Octadecenoyl-[acp] <=> 3-Hydroxyoctadecanoyl-[acp]  (intracellular)
   Genes: SPSE_0728
   KEGG R07764

7. (3R)-3-Hydroxypalmitoyl-[acyl-carrier-protein]:NADP+ oxidoreductase, EC 1.1.1.100, 2.3.1.85, 2.3.1.86
   H(+) + 3-oxopalmitoyl-[acyl-carrier protein] + NADPH <=> (3R)-3-Hydroxypalmitoyl-[acyl-carrier protein] + NADP(+)  (intracellular)
   Genes: SPSE_1498 or SPSE_1569
   KEGG R04543

8. (3R)-3-Hydroxypalmitoyl-[acyl-carrier-protein] hydro-lyase, EC 2.3.1.85, 2.3.1.86, 4.2.1.59, 4.2.1.61
   H2O + trans-Hexadec-2-enoyl-[acp] <=> (3R)-3-Hydroxypalmitoyl-[acyl-carrier protein]  (intracellular)
   Genes: SPSE_0728
   KEGG R04544

9. (3R)-3-Hydroxytetradecanoyl-[acyl-carrier-protein]:NADP+ oxidoreductase, EC 1.1.1.100, 2.3.1.85, 2.3.1.86
   H(+) + 3-Oxotetradecanoyl-[acp] + NADPH <=> (3R)-3-Hydroxytetradecanoyl-[acyl-carrier protein] + NADP(+)  (intracellular)
   Genes: SPSE_1498 or SPSE_1569
   KEGG R04566

10. (3R)-3-Hydroxypalmitoyl-[acyl-carrier-protein] hydro-lyase, EC 2.3.1.85, 2.3.1.86, 4.2.1.59, 4.2.1.61
   H2O + trans-Tetradec-2-enoyl-[acp] <=> (3R)-3-Hydroxytetradecanoyl-[acyl-carrier protein]  (intracellular)
   Genes: SPSE_0728
   KEGG R04568

11. (3R)-3-Hydroxydodecanoyl-[acyl-carrier-protein]:NADP+ oxidoreductase, EC 1.1.1.100, 2.3.1.85, 2.3.1.86
   H(+) + 3-Oxododecanoyl-[acp] + NADPH <=> (R)-3-Hydroxydodecanoyl-[acp] + NADP(+)  (intracellular)
   Genes: SPSE_1498 or SPSE_1569
   KEGG R04964

12. (3R)-3-Hydroxybutanoyl-[acyl-carrier-protein] hydro-lyase, EC 2.3.1.85, 2.3.1.86, 4.2.1.58, 4.2.1.59, 4.2.1.60, 4.2.1.61
   H2O + trans-Dodec-2-enoyl-[acp] <=> (R)-3-Hydroxydodecanoyl-[acp]  (intracellular)
   Genes: SPSE_0728
   KEGG R04965

13. (3R)-3-Hydroxydecanoyl-[acyl-carrier-protein]:NADP+ oxidoreductase, EC 1.1.1.100, 2.3.1.85, 2.3.1.86
   H(+) + 3-Oxodecanoyl-[acp] + NADPH <=> (3R)-3-Hydroxydecanoyl-[acyl-carrier protein] + NADP(+)  (intracellular)
   Genes: SPSE_1498 or SPSE_1569
   KEGG R04534

14. (3R)-3-Hydroxybutanoyl-[acyl-carrier-protein] hydro-lyase, EC 2.3.1.85, 2.3.1.86, 4.2.1.58, 4.2.1.59, 4.2.1.60, 4.2.1.61
   H2O + trans-Dec-2-enoyl-[acp] <=> (3R)-3-Hydroxydecanoyl-[acyl-carrier protein]  (intracellular)
   Genes: SPSE_0728
   KEGG R04535

15. (3R)-3-Hydroxyoctanoyl-[acyl-carrier-protein]:NADP+ oxidoreductase, EC 1.1.1.100, 2.3.1.85, 2.3.1.86
   H(+) + 3-Oxooctanoyl-[acp] + NADPH <=> (3R)-3-Hydroxyoctanoyl-[acyl-carrier protein] + NADP(+)  (intracellular)
   Genes: SPSE_1498 or SPSE_1569
   KEGG R04536

16. (3R)-3-Hydroxybutanoyl-[acyl-carrier-protein] hydro-lyase, EC 2.3.1.85, 2.3.1.86, 4.2.1.58, 4.2.1.59, 4.2.1.61
   H2O + trans-Oct-2-enoyl-[acp] <=> (3R)-3-Hydroxyoctanoyl-[acyl-carrier protein]  (intracellular)
   Genes: SPSE_0728
   KEGG R04537

17. (3R)-3-Hydroxyhexanoyl-[acyl-carrier-protein]:NADP+ oxidoreductase, EC 1.1.1.100, 2.3.1.85, 2.3.1.86
   H(+) + 3-Oxohexanoyl-[acp] + NADPH <=> (R)-3-Hydroxyhexanoyl-[acp] + NADP(+)  (intracellular)
   Genes: SPSE_1498 or SPSE_1569
   KEGG R04953

18. (3R)-3-Hydroxybutanoyl-[acyl-carrier-protein] hydro-lyase, EC 2.3.1.85, 2.3.1.86, 4.2.1.58, 4.2.1.59
   H2O + trans-Hex-2-enoyl-[acp] <=> (R)-3-Hydroxyhexanoyl-[acp]  (intracellular)
   Genes: SPSE_0728
   KEGG R04954

19. (3R)-3-Hydroxybutanoyl-[acyl-carrier protein]:NADP+ oxidoreductase, EC 1.1.1.100, 2.3.1.85, 2.3.1.86
   H(+) + acetoacetyl-[acyl-carrier protein] + NADPH <=> NADP(+) + (3R)-3-Hydroxybutanoyl-[acyl-carrier protein]  (intracellular)
   Genes: SPSE_1498 or SPSE_1569
   KEGG R04533

20. (3R)-3-Hydroxybutanoyl-[acyl-carrier-protein] hydro-lyase, EC 4.2.1.58, 4.2.1.59
   H2O + But-2-enoyl-[acyl-carrier protein] <=> (3R)-3-Hydroxybutanoyl-[acyl-carrier protein]  (intracellular)
   Genes: SPSE_0728
   KEGG R04428

21. Tetradecanoyl-[acyl-carrier protein]:malonyl-CoA C-acyltransferase(decarboxylating, oxoacyl- and enoyl-reducing and thioester-hydrolysing), EC 1.3.1.10, 2.3.1.85
   H(+) + trans-Tetradec-2-enoyl-[acp] + NADPH <=> NADP(+) + myristoyl-[acyl-carrier protein]  (intracellular)
   Genes: SPSE_1832
   KEGG R04967

22. Tetradecanoyl-[acyl-carrier protein]:malonyl-[acyl-carrier-protein] C-acyltransferase (decarboxylating), EC 2.3.1.179, 2.3.1.180, 2.3.1.41, 2.3.1.85, 2.3.1.86
   CO(2) + 3-oxopalmitoyl-[acyl-carrier protein] + holo-[acyl-carrier protein] <=> carboxyacetyl-[acyl-carrier protein] + myristoyl-[acyl-carrier protein]  (intracellular)
   Genes: SPSE_1856
   KEGG R04968

23. Acyl-[acyl-carrier-protein]:malonyl-[acyl-carrier-protein] C-acyltransferase (decarboxylating), EC 2.3.1.179, 2.3.1.180, 2.3.1.41, 2.3.1.85, 2.3.1.86
   acetyl-[acyl-carrier protein] + carboxyacetyl-[acyl-carrier protein] <=> acetoacetyl-[acyl-carrier protein] + CO(2) + holo-[acyl-carrier protein]  (intracellular)
   Genes: SPSE_1857 or SPSE_1856
   KEGG R04355

24. acetyl-CoA:[acyl-carrier-protein] S-acetyltransferase, EC 2.3.1.179, 2.3.1.180, 2.3.1.38, 2.3.1.41, 2.3.1.85, 2.3.1.86
   CoA + acetyl-[acyl-carrier protein] <=> acetyl-CoA(4-) + holo-[acyl-carrier protein]  (intracellular)
   Genes: SPSE_1857
   KEGG R01624

25. dodecanoyl-[acyl-carrier-protein]:malonyl-[acyl-carrier-protein] C-acyltransferase (decarboxylating), EC 2.3.1.179, 2.3.1.180, 2.3.1.41, 2.3.1.85, 2.3.1.86
   CO(2) + 3-Oxotetradecanoyl-[acp] + holo-[acyl-carrier protein] <=> carboxyacetyl-[acyl-carrier protein] + a dodecanoyl-[acp]  (intracellular)
   Genes: SPSE_1856
   KEGG R04726

26. Dodecanoyl-[acyl-carrier protein]:malonyl-CoA C-acyltransferase(decarboxylating, oxoacyl- and enoyl-reducing), EC 1.3.1.9, 2.3.1.86
   H(+) + NADH(2-) + trans-Dodec-2-enoyl-[acp] <=> a dodecanoyl-[acp] + NAD(+)  (intracellular)
   Genes: SPSE_1832
   KEGG R04724

27. Dodecanoyl-[acyl-carrier protein]: malonyl-CoA C-acyltransferase(decarboxylating, oxoacyl- and enoyl-reducing and thioester-hydrolysing), EC 1.3.1.10, 2.3.1.85
   H(+) + trans-Dodec-2-enoyl-[acp] + NADPH <=> NADP(+) + a dodecanoyl-[acp]  (intracellular)
   Genes: SPSE_1832
   KEGG R04725

28. Decanoyl-[acyl-carrier protein]:malonyl-CoA C-acyltransferase(decarboxylating, oxoacyl- and enoyl-reducing and thioester-hydrolysing), EC 1.3.1.10, 2.3.1.85
   H(+) + trans-Dec-2-enoyl-[acp] + NADPH <=> decanoyl-[acyl-carrier protein] + NADP(+)  (intracellular)
   Genes: SPSE_1832
   KEGG R04962

29. Decanoyl-[acyl-carrier protein]:malonyl-[acyl-carrier-protein] C-acyltransferase (decarboxylating), EC 2.3.1.179, 2.3.1.180, 2.3.1.41, 2.3.1.85, 2.3.1.86
   CO(2) + 3-Oxododecanoyl-[acp] + holo-[acyl-carrier protein] <=> decanoyl-[acyl-carrier protein] + carboxyacetyl-[acyl-carrier protein]  (intracellular)
   Genes: SPSE_1856
   KEGG R04963

30. Decanoyl-[acyl-carrier protein]:malonyl-CoA C-acyltransferase(decarboxylating, oxoacyl- and enoyl-reducing), EC 1.3.1.9, 2.3.1.86
   H(+) + NADH(2-) + trans-Dec-2-enoyl-[acp] <=> decanoyl-[acyl-carrier protein] + NAD(+)  (intracellular)
   Genes: SPSE_1832
   KEGG R04961

31. Tetradecanoyl-[acyl-carrier protein]:malonyl-CoA C-acyltransferase(decarboxylating, oxoacyl- and enoyl-reducing), EC 1.3.1.9, 2.3.1.86
   H(+) + NADH(2-) + trans-Tetradec-2-enoyl-[acp] <=> myristoyl-[acyl-carrier protein] + NAD(+)  (intracellular)
   Genes: SPSE_1832
   KEGG R04966

32. Octanoyl-[acyl-carrier protein]:malonyl-CoA C-acyltransferase(decarboxylating, oxoacyl- and enoyl-reducing), EC 1.3.1.9, 2.3.1.86
   H(+) + NADH(2-) + trans-Oct-2-enoyl-[acp] <=> NAD(+) + octanoyl-[acyl-carrier protein]  (intracellular)
   Genes: SPSE_1832
   KEGG R04958

33. Hexanoyl-[acyl-carrier protein]:malonyl-CoA C-acyltransferase(decarboxylating, oxoacyl- and enoyl-reducing), EC 1.3.1.9, 2.3.1.86
   H(+) + NADH(2-) + trans-Hex-2-enoyl-[acp] <=> Hexanoyl-[acp] + NAD(+)  (intracellular)
   Genes: SPSE_1832
   KEGG R04955

34. hexanoyl-[acyl-carrier protein]:malonyl-[acyl-carrier-protein] C-acyltransferase (decarboxylating), EC 2.3.1.179, 2.3.1.180, 2.3.1.41, 2.3.1.85, 2.3.1.86
   CO(2) + 3-Oxooctanoyl-[acp] + holo-[acyl-carrier protein] <=> carboxyacetyl-[acyl-carrier protein] + Hexanoyl-[acp]  (intracellular)
   Genes: SPSE_1856
   KEGG R04957

35. Hexanoyl-[acyl-carrier protein]:oxoacyl- and enoyl-reducing and thioester-hydrolysing), EC 1.3.1.10, 2.3.1.85
   H(+) + trans-Hex-2-enoyl-[acp] + NADPH <=> Hexanoyl-[acp] + NADP(+)  (intracellular)
   Genes: SPSE_1832
   KEGG R04956

36. Octanoyl-[acyl-carrier protein]:malonyl-CoA C-acyltransferase(decarboxylating, oxoacyl- and enoyl-reducing and thioester-hydrolysing), EC 1.3.1.10, 2.3.1.85
   H(+) + trans-Oct-2-enoyl-[acp] + NADPH <=> NADP(+) + octanoyl-[acyl-carrier protein]  (intracellular)
   Genes: SPSE_1832
   KEGG R04959

37. Butyryl-[acyl-carrier protein]:malonyl-CoA C-acyltransferase(decarboxylating, oxoacyl- and enoyl-reducing and thioester-hydrolysing), EC 1.3.1.10
   H(+) + But-2-enoyl-[acyl-carrier protein] + NADPH <=> Butyryl-[acp] + NADP(+)  (intracellular)
   Genes: SPSE_1832
   KEGG R04430

38. butyryl-[acyl-carrier protein]:malonyl-[acyl-carrier-protein] C-acyltransferase (decarboxylating), EC 2.3.1.179, 2.3.1.180, 2.3.1.41, 2.3.1.85, 2.3.1.86
   CO(2) + 3-Oxohexanoyl-[acp] + holo-[acyl-carrier protein] <=> carboxyacetyl-[acyl-carrier protein] + Butyryl-[acp]  (intracellular)
   Genes: SPSE_1856
   KEGG R04952

39. Butyryl-[acyl-carrier protein]:malonyl-CoA C-acyltransferase(decarboxylating, oxoacyl- and enoyl-reducing), EC 1.3.1.9, 2.3.1.86
   H(+) + NADH(2-) + But-2-enoyl-[acyl-carrier protein] <=> Butyryl-[acp] + NAD(+)  (intracellular)
   Genes: SPSE_1832
   KEGG R04429

40. Octanoyl-[acyl-carrier protein]:malonyl-[acyl-carrier-protein] C-acyltransferase (decarboxylating), EC 2.3.1.179, 2.3.1.180, 2.3.1.41, 2.3.1.85, 2.3.1.86
   CO(2) + 3-Oxodecanoyl-[acp] + holo-[acyl-carrier protein] <=> carboxyacetyl-[acyl-carrier protein] + octanoyl-[acyl-carrier protein]  (intracellular)
   Genes: SPSE_1856
   KEGG R04960

41. Malonyl-CoA:[acyl-carrier-protein] S-malonyltransferase, EC 2.3.1.0, 2.3.1.39, 2.3.1.85, 2.3.1.86
   CoA + carboxyacetyl-[acyl-carrier protein] <=> malonyl-CoA(5-) + holo-[acyl-carrier protein]  (intracellular)
   Genes: SPSE_1570
   KEGG R01626

42. Acetyl-CoA:carbon-dioxide ligase (ADP-forming), EC 6.4.1.2
   H(+) + malonyl-CoA(5-) + ADP + phosphate <=> acetyl-CoA(4-) + ATP + bicarbonate  (intracellular)
   Genes: SPSE_1101 or SPSE_1102 or SPSE_1186 or SPSE_1187 or SPSE_1270 or SPSE_1271
   KEGG R00742

43. Palmitate:CoA ligase (AMP-forming), EC 6.2.1.12, 6.2.1.3
   diphosphate(3-) + AMP + palmitoyl-CoA <=> palmitate + CoA + ATP  (intracellular)
   Genes: SPSE_0175
   KEGG R01280

Genes: SPSE_1832, SPSE_0728, SPSE_1856, SPSE_1498, SPSE_1569, SPSE_1857, SPSE_1570, SPSE_0175, SPSE_1101, SPSE_1102, SPSE_1186, SPSE_1187, SPSE_1270, SPSE_1271